A KEGG organism pathway
Organism: Alteromonas mediterranea 615 (Prokaryotes > Bacteria > other Gammaproteobacteria > Alteromonas)
Genes are placed on KEGG's reference pathway by orthology. The organism may not use every step.

## Interactions and regulation (reference wiring, genes placed by orthology)
  I633_05665 [cheA]/I633_01755 [cheA] activates I633_06805 [cheY] group (I633_06805 [cheY], I633_05655 [cheY], I633_01700 [cheY], I633_01750 [cheY]), I633_05670 [cheB]/I633_01740 [cheB]/I633_01795 [cheB] and I633_05370 [cheV]/I633_14450 [cheV] by phosphorylation.
  I633_05670 [cheB]/I633_01740 [cheB]/I633_01795 [cheB] activates and inhibits I633_12810 [mcp] group (I633_12810 [mcp], I633_01060 [mcp], I633_01695 [mcp], I633_01725 [mcp], I633_01745 [mcp], I633_01780 [mcp], I633_02035 [mcp], I633_13520 [mcp], I633_03035 [mcp], I633_14165 [mcp], I633_03370 [mcp], I633_03495 [mcp], I633_03720 [mcp]) and I633_19530 [aer] by demethylation.
  I633_19530 [aer] activates the complex of I633_05685 [cheW] group (I633_05685 [cheW], I633_05690 [cheW], I633_01720 [cheW], I633_01760 [cheW]) + I633_05665 [cheA]/I633_01755 [cheA].
  I633_12810 [mcp] group activates the complex of I633_05685 [cheW] group + I633_05665 [cheA]/I633_01755 [cheA].
  I633_06805 [cheY] group acts indirectly on the complex of fliN + fliM + fliG.
  The complex of fliN + fliM + fliG acts indirectly on the complex of I633_13705 [motA] + motB.
  I633_01735 [cheD]/I633_01790 [cheD] activates I633_12810 [mcp] group and I633_19530 [aer].
  I633_05375 [cheR]/I633_01730 [cheR]/I633_01785 [cheR] activates and inhibits I633_12810 [mcp] group and I633_19530 [aer] by methylation.
  I633_05660 [cheZ] inhibits I633_06805 [cheY] group by dephosphorylation.
  I633_19440 [cheX] inhibits I633_06805 [cheY] group by dephosphorylation.
  fliN inhibits I633_06805 [cheY] group by dephosphorylation.

## Genes
  I633_12810: methyl-accepting chemotaxis protein [K03406]
  I633_01060: methyl-accepting chemotaxis protein [K03406]
  I633_01695: methyl-accepting chemotaxis protein [K03406]
  I633_01725: Pas/Pac sensor containing methyl-accepting chemotaxis sensory transducer [K03406]
  I633_01745: methyl-accepting chemotaxis protein [K03406]
  I633_01780: methyl-accepting chemotaxis sensory transducer with Pas/Pac sensor [K03406]
  I633_02035: methyl-accepting chemotaxis protein [K03406]
  I633_13520: methyl-accepting chemotaxis protein [K03406]
  I633_03035: putative chemotaxis sensory protein [K03406]
  I633_14165: methyl-accepting chemotaxis protein [K03406]
  I633_03370: chemotaxis transducer [K03406]
  I633_03495: methyl-accepting chemotaxis protein [K03406]
  I633_03720: methyl-accepting chemotaxis protein [K03406]
  I633_19530: methyl-accepting chemotaxis protein [K03776]
  I633_05665: chemotaxis protein cheA [K03407; EC 2.7.13.3]
  I633_01755: two-component sensor (CheA) [K03407; EC 2.7.13.3]
  I633_05685: CheW protein [K03408]
  I633_05690: chemotaxis protein CheW [K03408]
  I633_01720: CheW protein [K03408]
  I633_01760: CheW protein [K03408]
  I633_06805: chemotaxis protein CheY/response regulator receiver domain-containing protein [K03413]
  I633_05655: chemotaxis protein CheY [K03413]
  I633_01700: chemotaxis protein CheY [K03413]
  I633_01750: chemotaxis protein CheY [K03413]
  I633_05660: chemotaxis protein cheZ [K03414]
  I633_19440: CheC-like protein [K03409]
  I633_05670: chemotaxis-specific protein-glutamate methyltransferase [K03412; EC 3.1.1.61, 3.5.1.44]
  I633_01740: chemotaxis-specific methylesterase [K03412; EC 3.1.1.61, 3.5.1.44]
  I633_01795: chemotaxis-specific protein-glutamate methyltransferase [K03412; EC 3.1.1.61, 3.5.1.44]
  I633_05370: chemotaxis protein [K03415]
  I633_14450: chemotaxis protein CheV [K03415]
  I633_01735: chemoreceptor glutamine deamidase CheD [K03411; EC 3.5.1.44]
  I633_01790: chemoreceptor glutamine deamidase CheD [K03411; EC 3.5.1.44]
  I633_05375: chemotaxis protein methyltransferase CheR [K00575; EC 2.1.1.80]
  I633_01730: protein-glutamate O-methyltransferase [K00575; EC 2.1.1.80]
  I633_01785: protein-glutamate O-methyltransferase [K00575; EC 2.1.1.80]
  fliG (I633_05565): flagellar motor switch protein G [K02410]
  fliM (I633_05600): flagellar motor switch protein FliM [K02416]
  fliN (I633_05605): flagellar motor switch protein [K02417]
  I633_13705: flagellar motor protein PomA [K02556]
  motB (I633_13700): flagellar motor protein MotB [K02557]

This pathway is Bacterial chemotaxis - Alteromonas mediterranea 615.
KEGG pathway amh02030
Class: Cellular Processes > Cell motility
